De Novo Triacylglycerol Biosynthesis TG(18:0/15:0/22:0) (SMP0152181, PW153850)

Organism: Bos taurus
Category: Metabolite Pathway / Metabolic
Propagated by homology from SMP0018265

Description:
A triglyceride (TG, triacylglycerol, TAG, or triacylglyceride) is an ester derived from glycerol and three fatty acids. Triglycerides are the main constituents of body fat in humans and other animals, as well as vegetable fat. They are also present in the blood to enable the bidirectional transference of adipose fat and blood glucose from the liver, and are a major component of human skin oils. (Wikipedia) De novo biosynthesis of triglycerides is also known as the phosphatidic acid pathway, and it is mainly associated with the liver and adipose tissue. All membrane-localized enzymes are coloured dark green in the image. First, dihydroxyacetone phosphate (or glycerone phosphate) from glycolysis is used by the cytosolic enzyme glycerol-3-phosphate dehydrogenase [NAD(+)] to synthesize sn-glycerol 3-phosphate. Second, the mitochondrial outer membrane enzyme glycerol-3-phosphate acyltransferase esterifies an acyl-group to the sn-1 position of sn-glycerol 3-phosphate to form 1-acyl-sn-glycerol 3-phosphate (lysophosphatidic acid or LPA). The next three steps are localized to the endoplasmic reticulum membrane. The enzyme 1-acyl-sn-glycerol-3-phosphate acyltransferase converts LPA into phosphatidic acid (1,2-diacyl-sn-glycerol 3-phosphate) by esterifying an acyl-group to the sn-2 position of the glycerol backbone. Next, magnesium-dependent phosphatidate phosphatase catalyzes the conversion of phosphatidic acid into diacylglycerol. Last, the enzyme diacylglycerol O-acyltransferase synthesizes triacylglycerol from diacylglycerol and a fatty acyl-CoA.

Proteins:
Glycerol-3-phosphate dehydrogenase [NAD(+)], cytoplasmic (GPD1, Q5EA88)

Metabolites:
Coenzyme A; DG(18:0/15:0/0:0); Dihydroxyacetone phosphate; Docosanoyl-CoA; Glycerol 3-phosphate; Hydrogen Ion; LysoPA(18:0/0:0); NAD; NADH; PA(18:0/15:0); Pentadecanoyl-CoA; Phosphate; Stearoyl-CoA; TG(18:0/15:0/22:0); Water

Reactions among these elements:
1. Dihydroxyacetone phosphate + NADH => Glycerol 3-phosphate + NAD; catalyst: Glycerol-3-phosphate dehydrogenase [NAD(+)], cytoplasmic (GPD1)
2. Stearoyl-CoA + Glycerol 3-phosphate => Coenzyme A + LysoPA(18:0/0:0); catalyst: Glycerol-3-phosphate acyltransferase (GNPAT), glycerol-3-phosphate acyltransferase
3. LysoPA(18:0/0:0) + Pentadecanoyl-CoA => Coenzyme A + PA(18:0/15:0); catalyst: 1-Acyl-sn-glycerol-3-phosphate acyltransferase
4. PA(18:0/15:0) + Water => DG(18:0/15:0/0:0) + Phosphate; catalyst: Phosphatidate phosphatase
5. DG(18:0/15:0/0:0) + Docosanoyl-CoA => TG(18:0/15:0/22:0) + Coenzyme A; catalyst: Diacylglycerol O-acyltransferase

References:
PMID 16305752, PMID 16276094, PMID 11860120, PMID 19393038, PMID 11827942, PMID 12077321